Pathway: Glyoxylate and dicarboxylate metabolism - Idiomarina loihiensis L2TR
KEGG pathway ilo00630
Organism: Idiomarina loihiensis L2TR (Prokaryotes > Bacteria > other Gammaproteobacteria > Idiomarina)
Genes are placed on KEGG's reference pathway by orthology. The organism may not use every step.
Class: Metabolism > Carbohydrate metabolism

[Glyoxylate cycle (module M00012, complete in this genome)]
1) Acetyl-CoA + Oxaloacetate <=> Citrate. Citrate + CoA <=> Acetyl-CoA + H2O + Oxaloacetate (R00351, EC 2.3.3.1). Catalysed by citrate synthase: gltA (IL1508).
2) Citrate <=> cis-Aconitate. Citrate <=> cis-Aconitate + H2O (R01325, EC 4.2.1.3). Catalysed by aconitate hydratase: acnA (IL1533); aconitate hydratase 2 / 2-methylisocitrate dehydratase: acnB (IL0468).
3) cis-Aconitate <=> Isocitrate. Isocitrate <=> cis-Aconitate + H2O (R01900, EC 4.2.1.3). Catalysed by aconitate hydratase: acnA; aconitate hydratase 2 / 2-methylisocitrate dehydratase: acnB.
4) Isocitrate => Glyoxylate. Isocitrate <=> Succinate + Glyoxylate (R00479, EC 4.1.3.1). Catalysed by isocitrate/methylisocitrate lyase: aceA (IL0608).
5) Acetyl-CoA + Glyoxylate <=> (S)-Malate. (S)-Malate + CoA <=> Acetyl-CoA + H2O + Glyoxylate (R00472, EC 2.3.3.9). Catalysed by malate synthase: aceB (IL0609).
6) (S)-Malate <=> Oxaloacetate. (S)-Malate + NAD+ <=> Oxaloacetate + NADH + H+ (R00342, EC 1.1.1.37). Catalysed by malate dehydrogenase: mdh (IL0472).

[Further reactions]
- Acetyl-CoA => Acetoacetyl-CoA. 2 Acetyl-CoA <=> CoA + Acetoacetyl-CoA (R00238, EC 2.3.1.9). Catalysed by acetyl-CoA C-acetyltransferase: IL0872.
- 2-Phosphoglycolate => Glycolate. 2-Phosphoglycolate + H2O <=> Glycolate + Orthophosphate (R01334, EC 3.1.3.18). Catalysed by phosphoglycolate phosphatase: IL1347.
- Hydrogen peroxide => Oxygen. 2 Hydrogen peroxide <=> Oxygen + 2 H2O (R00009, EC 1.11.1.6). Catalysed by catalase: katE (IL2052).
- Glycine => L-Serine. 5,10-Methylenetetrahydrofolate + Glycine + H2O <=> Tetrahydrofolate + L-Serine (R00945, EC 2.1.2.1). Catalysed by glycine hydroxymethyltransferase: glyA (IL1872).
- Hydroxypyruvate => D-Glycerate. D-Glycerate + NAD+ <=> Hydroxypyruvate + NADH + H+ (R01388, EC 1.1.1.29). Catalysed by glycerate dehydrogenase: IL1569.
- Glycine => Ammonia. Glycine + Tetrahydrofolate + NAD+ <=> 5,10-Methylenetetrahydrofolate + Ammonia + CO2 + NADH + H+ (R01221, EC 1.4.1.27). Catalysed by glycine cleavage system P protein (glycine dehydrogenase): gcvP_1_2 (IL2092); dihydrolipoyl dehydrogenase: lpd (IL0460); glycine cleavage system T protein (aminomethyltransferase): gcvT (IL2094); glycine cleavage system H protein: gcvH (IL2093).
- Glycolate <=> Glyoxylate. Glycolate + NAD+ <=> Glyoxylate + NADH + H+ (R00717, EC 1.1.1.29). Catalysed by glycerate dehydrogenase: IL1569.
- L-Glutamate => L-Glutamine. ATP + L-Glutamate + Ammonia <=> ADP + Orthophosphate + L-Glutamine (R00253, EC 6.3.1.2). Catalysed by glutamine synthetase: glnA (IL2437).
- Acetate => Acetyl-CoA. ATP + Acetate + CoA <=> AMP + Diphosphate + Acetyl-CoA (R00235, EC 6.2.1.1). Catalysed by acetyl-CoA synthetase: acs (IL2007).

[Compounds on the reference map, across all species]
Oxygen; CO2; Ammonia; Pyruvate; Acetyl-CoA; L-Glutamate; 2-Oxoglutarate; Hydrogen peroxide; Oxaloacetate; Glycine; Succinate; Glyoxylate; Formate; L-Glutamine; L-Serine; Succinyl-CoA; Propanoyl-CoA; Butanoyl-CoA; (S)-Malate; Citrate; Glycolate; Hydroxypyruvate; 3-Phospho-D-glycerate; Oxalate; D-Glycerate; Glycolaldehyde; Isocitrate; Oxalyl-CoA; Acetoacetyl-CoA; cis-Aconitate; meso-Tartaric acid; 2-Phospho-D-glycerate; (S)-Methylmalonyl-CoA; Formyl-CoA; Crotonoyl-CoA; Pentanoyl-CoA; (R,R)-Tartaric acid; Dihydroxyfumarate; 2-Phosphoglycolate; 4-Hydroxy-2-oxoglutarate; 2-Hydroxy-3-oxopropanoate; D-Ribulose 1,5-bisphosphate; (R)-Methylmalonyl-CoA; Ethylene glycol; Mesaconate; 3-Ethylmalate; 3-Oxalomalate; 3-Propylmalate; Formyl phosphate; 2-Hydroxy-3-oxoadipate; 2-Hydroxy-3-oxosuccinate; trans-2,3-Epoxysuccinate; (R)-3-Hydroxybutanoyl-CoA; L-threo-3-Methylaspartate; L-Malyl-CoA; L-erythro-3-Methylmalyl-CoA; 2-Methylfumaryl-CoA; N-Formylderivatives; (2S)-Ethylmalonyl-CoA; (2S)-Methylsuccinyl-CoA; (2R)-Ethylmalonyl-CoA

[Modules complete in this genome]
- Glyoxylate cycle (M00012)
- Glycine cleavage system (M00621)
